Lactobacillus rhamnosus strain IBL027 (Tjmoutinho/Lactobacillus): One carbon pool by folate
Organism: Lacticaseibacillus rhamnosus
11 reactions and 7 genes.
The model file names no subsystems; reactions are grouped by the subsystem or pathway that their identifiers have in BiGG, VMH, KEGG or MetaCyc, so a group may be only a fragment of its pathway.

reaction | equation | compartment | EC | gene rule | PMID
5-methyltetrahydrofolate:NADP+ oxidoreductase | NADP + 5-Methyltetrahydrofolate <=> NADPH + H+ + 5-10-Methylenetetrahydrofolate | cytosol | 1.5.1.20 | 47715_._314_._peg_._2728 | -
5,10-methylenetetrahydrofolate:NADP+ oxidoreductase | NADP + 5-10-Methylenetetrahydrofolate <=> NADPH + 5-10-Methenyltetrahydrofolate | cytosol | 1.5.1.5 | 47715_._314_._peg_._1249 and 47715_._314_._peg_._1249 | -
5,10-Methenyltetrahydrofolate 5-hydrolase(decyclizing) | H2O + 5-10-Methenyltetrahydrofolate <=> H+ + 10-Formyltetrahydrofolate | cytosol | 3.5.4.9 | 47715_._314_._peg_._744 or (47715_._314_._peg_._1249 and 47715_._314_._peg_._1249) | -
Formate:tetrahydrofolate ligase (ADP-forming) | ATP + Formate + Tetrahydrofolate <=> ADP + Phosphate + 10-Formyltetrahydrofolate | cytosol | 6.3.4.3 | 47715_._314_._peg_._744 | -
rxn03005 | 2 H+ + Tetrahydrofolate + N-Formyl-GAR <=> H2O + 5-10-Methenyltetrahydrofolate + GAR | cytosol | 2.1.2.2 | 47715_._314_._peg_._1376 | -
S-Aminomethyldihydrolipoylprotein:(6S)-tetrahydrofolate aminomethyltransferase (ammonia-forming) | H2O + 5-10-Methenyltetrahydrofolate <=> H+ + 5-Formyltetrahydrofolate | cytosol | 2.1.2.10 | 47715_._314_._peg_._1376 | -
5-Formyltetrahydrofolate:L-glutamate N-formiminotransferase | L-Glutamate + 5-Formyltetrahydrofolate <=> H+ + Tetrahydrofolate + N-Formyl-L-glutamate | cytosol | 2.1.2.5 | 47715_._314_._peg_._1236 | -
5,6,7,8-Tetrahydrofolate:NADP+ oxidoreductase | NADP + Tetrahydrofolate <=> NADPH + H+ + Dihydrofolate | cytosol | 1.5.1.3 | 47715_._314_._peg_._816 | -
Dihydrofolate:NADP+ oxidoreductase | NADP + Dihydrofolate <=> NADPH + H+ + Folate | cytosol | 1.5.1.3 | 47715_._314_._peg_._816 | -
5-Formyltetrahydrofolate cyclo-ligase (ADP-forming) | ATP + 5-Formyltetrahydrofolate => ADP + Phosphate + 5-10-Methenyltetrahydrofolate | cytosol | 6.3.3.2 | 47715_._314_._peg_._306 | -
5-methyltetrahydrofolate:NAD+ oxidoreductase | NAD + 5-Methyltetrahydrofolate <=> NADH + H+ + 5-10-Methylenetetrahydrofolate | cytosol | 1.5.1.20 | 47715_._314_._peg_._2728 | -